# Purine metabolism - Leclercia sp. LSNIH3
KEGG pathway leh00230
Organism: Leclercia sp. LSNIH3 (Prokaryotes > Bacteria > Enterobacteria > Leclercia)
Derived from the reference map by orthology, which does not show that the pathway is active here.
Class: Metabolism > Nucleotide metabolism

De novo purine biosynthesis, PRPP + glutamine => IMP (module M00048, complete in this genome)
1) 5-Phospho-alpha-D-ribose 1-diphosphate + L-Glutamine => 5-Phosphoribosylamine. 5-Phosphoribosylamine + Diphosphate + L-Glutamate <=> L-Glutamine + 5-Phospho-alpha-D-ribose 1-diphosphate + H2O (R01072, EC 2.4.2.14). Catalysed by amidophosphoribosyltransferase: C3F35_18850.
2) 5-Phosphoribosylamine => 5'-Phosphoribosylglycinamide. ATP + 5-Phosphoribosylamine + Glycine <=> ADP + Orthophosphate + 5'-Phosphoribosylglycinamide (R04144, EC 6.3.4.13). Catalysed by phosphoribosylamine---glycine ligase: C3F35_10565.
3) 5'-Phosphoribosylglycinamide => 5'-Phosphoribosyl-N-formylglycinamide. 10-Formyltetrahydrofolate + 5'-Phosphoribosylglycinamide <=> Tetrahydrofolate + 5'-Phosphoribosyl-N-formylglycinamide (R04325, EC 2.1.2.2). Catalysed by phosphoribosylglycinamide formyltransferase 1: C3F35_18110. Alternatively: Formate + ATP + 5'-Phosphoribosylglycinamide <=> ADP + Orthophosphate + 5'-Phosphoribosyl-N-formylglycinamide (R06974, EC 6.3.1.21). Catalysed by phosphoribosylglycinamide formyltransferase 2: C3F35_20845.
4) 5'-Phosphoribosyl-N-formylglycinamide => 2-(Formamido)-N1-(5'-phosphoribosyl)acetamidine. ATP + 5'-Phosphoribosyl-N-formylglycinamide + L-Glutamine + H2O <=> ADP + Orthophosphate + 2-(Formamido)-N1-(5'-phosphoribosyl)acetamidine + L-Glutamate (R04463, EC 6.3.5.3). Catalysed by phosphoribosylformylglycinamidine synthase: C3F35_17710.
5) 2-(Formamido)-N1-(5'-phosphoribosyl)acetamidine => Aminoimidazole ribotide. ATP + 2-(Formamido)-N1-(5'-phosphoribosyl)acetamidine <=> ADP + Orthophosphate + Aminoimidazole ribotide (R04208, EC 6.3.3.1). Catalysed by phosphoribosylformylglycinamidine cyclo-ligase: C3F35_18115.
6) Aminoimidazole ribotide => 5-Carboxyamino-1-(5-phospho-D-ribosyl)imidazole. ATP + Aminoimidazole ribotide + HCO3- <=> ADP + Orthophosphate + 5-Carboxyamino-1-(5-phospho-D-ribosyl)imidazole (R07404, EC 6.3.4.18). Catalysed by 5-(carboxyamino)imidazole ribonucleotide synthase: C3F35_06240.
7) 5-Carboxyamino-1-(5-phospho-D-ribosyl)imidazole <=> 1-(5-Phospho-D-ribosyl)-5-amino-4-imidazolecarboxylate (R07405, EC 5.4.99.18). Catalysed by 5-(carboxyamino)imidazole ribonucleotide mutase: purE (C3F35_06235).
8) 1-(5-Phospho-D-ribosyl)-5-amino-4-imidazolecarboxylate <=> 1-(5'-Phosphoribosyl)-5-amino-4-(N-succinocarboxamide)-imidazole. ATP + 1-(5-Phospho-D-ribosyl)-5-amino-4-imidazolecarboxylate + L-Aspartate <=> ADP + Orthophosphate + 1-(5'-Phosphoribosyl)-5-amino-4-(N-succinocarboxamide)-imidazole (R04591, EC 6.3.2.6). Catalysed by phosphoribosylaminoimidazole-succinocarboxamide synthase: C3F35_18175.
9) 1-(5'-Phosphoribosyl)-5-amino-4-(N-succinocarboxamide)-imidazole <=> 1-(5'-Phosphoribosyl)-5-amino-4-imidazolecarboxamide. 1-(5'-Phosphoribosyl)-5-amino-4-(N-succinocarboxamide)-imidazole <=> Fumarate + 1-(5'-Phosphoribosyl)-5-amino-4-imidazolecarboxamide (R04559, EC 4.3.2.2). Catalysed by adenylosuccinate lyase: C3F35_02555.
10) 1-(5'-Phosphoribosyl)-5-amino-4-imidazolecarboxamide => 1-(5'-Phosphoribosyl)-5-formamido-4-imidazolecarboxamide. 10-Formyltetrahydrofolate + 1-(5'-Phosphoribosyl)-5-amino-4-imidazolecarboxamide <=> Tetrahydrofolate + 1-(5'-Phosphoribosyl)-5-formamido-4-imidazolecarboxamide (R04560, EC 2.1.2.3). Catalysed by phosphoribosylaminoimidazolecarboxamide formyltransferase / IMP cyclohydrolase: purH (C3F35_10560).
11) 1-(5'-Phosphoribosyl)-5-formamido-4-imidazolecarboxamide <=> IMP. IMP + H2O <=> 1-(5'-Phosphoribosyl)-5-formamido-4-imidazolecarboxamide (R01127, EC 3.5.4.10). Catalysed by phosphoribosylaminoimidazolecarboxamide formyltransferase / IMP cyclohydrolase: purH.

Adenine ribonucleotide degradation, AMP => Urate (module M00958, complete in this genome)
1) AMP => IMP. Reaction R00181. No gene is listed for this step.
2) IMP => Inosine. IMP + H2O <=> Inosine + Orthophosphate (R01126, EC 3.1.3.5, 3.1.3.-). Catalysed by 5'-nucleotidase: C3F35_05280; 5'/3'-nucleotidase: C3F35_16565; 5'-nucleotidase / UDP-sugar diphosphatase: ushA (C3F35_06320); GMP/IMP 5'-nucleotidase: C3F35_13570.
3) From the substrate of step 1: AMP => Adenosine. AMP + H2O <=> Adenosine + Orthophosphate (R00183, EC 3.1.3.5). Catalysed by 5'-nucleotidase: C3F35_05280; 5'/3'-nucleotidase: C3F35_16565; 5'-nucleotidase / UDP-sugar diphosphatase: ushA.
4) Adenosine => Inosine. Adenosine + H2O <=> Inosine + Ammonia (R01560, EC 3.5.4.4). Catalysed by adenosine deaminase: C3F35_01460; purine-nucleoside/S-methyl-5'-thioadenosine phosphorylase / adenosine deaminase: C3F35_17505.
5) Inosine <=> Hypoxanthine. Inosine + Orthophosphate <=> Hypoxanthine + alpha-D-Ribose 1-phosphate (R01863, EC 2.4.2.1). Catalysed by purine-nucleoside phosphorylase: deoD (C3F35_08505); purine-nucleoside/S-methyl-5'-thioadenosine phosphorylase / adenosine deaminase: C3F35_17505; purine/pyrimidine-nucleoside phosphorylase: C3F35_06790.
6) Hypoxanthine => Xanthine. Hypoxanthine + NAD+ + H2O <=> Xanthine + NADH + H+ (R01768, EC 1.17.1.4). Catalysed by xanthine dehydrogenase YagR molybdenum-binding subunit: C3F35_07080; xanthine dehydrogenase YagS FAD-binding subunit: C3F35_07075; xanthine dehydrogenase YagT iron-sulfur-binding subunit: C3F35_07070.
7) Xanthine => Urate. Xanthine + NAD+ + H2O <=> Urate + NADH + H+ (R02103, EC 1.17.1.4). Catalysed by xanthine dehydrogenase YagR molybdenum-binding subunit: C3F35_07080; xanthine dehydrogenase YagS FAD-binding subunit: C3F35_07075; xanthine dehydrogenase YagT iron-sulfur-binding subunit: C3F35_07070.

Guanine ribonucleotide biosynthesis, IMP => GDP,GTP (module M00050, complete in this genome)
1) IMP => Xanthosine 5'-phosphate. IMP + NAD+ + H2O <=> Xanthosine 5'-phosphate + NADH + H+ (R01130, EC 1.1.1.205). Catalysed by IMP dehydrogenase: C3F35_18050.
2) Xanthosine 5'-phosphate => GMP. ATP + Xanthosine 5'-phosphate + Ammonia <=> AMP + Diphosphate + GMP (R01230, EC 6.3.5.2). Catalysed by GMP synthase (glutamine-hydrolysing): guaA (C3F35_18055). Alternatively: ATP + Xanthosine 5'-phosphate + L-Glutamine + H2O <=> AMP + Diphosphate + GMP + L-Glutamate (R01231, EC 6.3.5.2). Catalysed by GMP synthase (glutamine-hydrolysing): guaA.
3) GMP <=> GDP. ATP + GMP <=> ADP + GDP (R00332, EC 2.7.4.8). Catalysed by guanylate kinase: C3F35_11230.
4) GDP <=> GTP. ATP + GDP <=> ADP + GTP (R00330, EC 2.7.4.6). Catalysed by nucleoside-diphosphate kinase: C3F35_17875.

Adenine ribonucleotide biosynthesis, IMP => ADP,ATP (module M00049, complete in this genome)
1) IMP => N6-(1,2-Dicarboxyethyl)-AMP. GTP + IMP + L-Aspartate <=> GDP + Orthophosphate + N6-(1,2-Dicarboxyethyl)-AMP (R01135, EC 6.3.4.4). Catalysed by adenylosuccinate synthase: purA (C3F35_09720).
2) N6-(1,2-Dicarboxyethyl)-AMP => AMP. N6-(1,2-Dicarboxyethyl)-AMP <=> Fumarate + AMP (R01083, EC 4.3.2.2). Catalysed by adenylosuccinate lyase: C3F35_02555.
3) AMP <=> ADP. ATP + AMP <=> 2 ADP (R00127, EC 2.7.4.3). Catalysed by adenylate kinase: C3F35_06345.
4) ADP <=> ATP. ATP + NDP <=> ADP + Nucleoside triphosphate (R00331, EC 2.7.4.6). Catalysed by nucleoside-diphosphate kinase: C3F35_17875.

Deoxyribonucleotide biosynthesis, ADP/GDP/CDP/UDP => dATP/dGTP/dCTP/dUTP (module M00053, complete in this genome)
1) ADP => dADP. dADP + Thioredoxin disulfide + H2O <=> Thioredoxin + ADP (R02017, EC 1.17.4.1). Catalysed by ribonucleoside-diphosphate reductase alpha chain: C3F35_16930, C3F35_19130; ribonucleoside-diphosphate reductase beta chain: nrdF (C3F35_16925), C3F35_19125.
2) dADP <=> dATP. ATP + dADP <=> ADP + dATP (R01137, EC 2.7.4.6). Catalysed by nucleoside-diphosphate kinase: C3F35_17875.
3) New starting compound: GDP => dGDP. dGDP + Thioredoxin disulfide + H2O <=> GDP + Thioredoxin (R02019, EC 1.17.4.1). Catalysed by ribonucleoside-diphosphate reductase alpha chain: C3F35_16930, C3F35_19130; ribonucleoside-diphosphate reductase beta chain: nrdF, C3F35_19125.
4) dGDP <=> dGTP. ATP + dGDP <=> ADP + dGTP (R01857, EC 2.7.4.6). Catalysed by nucleoside-diphosphate kinase: C3F35_17875.
5) New starting compound: CDP => dCDP. dCDP + Thioredoxin disulfide + H2O <=> Thioredoxin + CDP (R02024, EC 1.17.4.1). Catalysed by ribonucleoside-diphosphate reductase alpha chain: C3F35_16930, C3F35_19130; ribonucleoside-diphosphate reductase beta chain: nrdF, C3F35_19125.
6) dCDP => dCTP. ATP + dCDP <=> ADP + dCTP (R02326, EC 2.7.4.6). Catalysed by nucleoside-diphosphate kinase: C3F35_17875.
7) New starting compound: UDP => dUDP. dUDP + Thioredoxin disulfide + H2O <=> Thioredoxin + UDP (R02018, EC 1.17.4.1). Catalysed by ribonucleoside-diphosphate reductase alpha chain: C3F35_16930, C3F35_19130; ribonucleoside-diphosphate reductase beta chain: nrdF, C3F35_19125.
8) dUDP => dUTP. ATP + dUDP <=> ADP + dUTP (R02331, EC 2.7.4.6). Catalysed by nucleoside-diphosphate kinase: C3F35_17875.

Guanine ribonucleotide degradation, GMP => Urate (module M00959, partly present)
1) GMP => Guanosine. GMP + H2O <=> Guanosine + Orthophosphate (R01227, EC 3.1.3.5, 3.1.3.-). Catalysed by 5'-nucleotidase: C3F35_05280; 5'/3'-nucleotidase: C3F35_16565; 5'-nucleotidase / UDP-sugar diphosphatase: ushA; GMP/IMP 5'-nucleotidase: C3F35_13570.
2) Guanosine <=> Guanine. Guanosine + Orthophosphate <=> Guanine + alpha-D-Ribose 1-phosphate (R02147, EC 2.4.2.1). Catalysed by purine-nucleoside phosphorylase: deoD; purine-nucleoside/S-methyl-5'-thioadenosine phosphorylase / adenosine deaminase: C3F35_17505; purine/pyrimidine-nucleoside phosphorylase: C3F35_06790.
3) Guanine => Xanthine. Reaction R01676. No gene is listed for this step.
4) Xanthine => Urate. Reaction R02103 (C3F35_07080, C3F35_07075, C3F35_07070), as in step 7 of module M00958.

Further reactions
  5-Hydroxyisourate => 5-Hydroxy-2-oxo-4-ureido-2,5-dihydro-1H-imidazole-5-carboxylate. 5-Hydroxyisourate + H2O <=> 5-Hydroxy-2-oxo-4-ureido-2,5-dihydro-1H-imidazole-5-carboxylate (R06601, EC 3.5.2.17). Catalysed by 5-hydroxyisourate hydrolase: uraH (C3F35_11325).
  D-Ribose 5-phosphate => 5-Phospho-alpha-D-ribose 1-diphosphate. ATP + D-Ribose 5-phosphate <=> AMP + 5-Phospho-alpha-D-ribose 1-diphosphate (R01049, EC 2.7.6.1). Catalysed by ribose-phosphate pyrophosphokinase: C3F35_21400.
  1-(5'-Phosphoribosyl)-5-amino-4-imidazolecarboxamide <=> 5-Amino-4-imidazolecarboxyamide. 1-(5'-Phosphoribosyl)-5-amino-4-imidazolecarboxamide + Diphosphate <=> 5-Amino-4-imidazolecarboxyamide + 5-Phospho-alpha-D-ribose 1-diphosphate (R04378, EC 2.4.2.7). Catalysed by adenine phosphoribosyltransferase: C3F35_06370.
  AMP => Adenine. AMP + H2O <=> Adenine + D-Ribose 5-phosphate (R00182, EC 3.2.2.4). Catalysed by AMP nucleosidase: C3F35_20090; pyrimidine/purine-5'-nucleotide nucleosidase: C3F35_16355.
  Hypoxanthine => IMP. IMP + Diphosphate <=> Hypoxanthine + 5-Phospho-alpha-D-ribose 1-diphosphate (R01132, EC 2.4.2.8). Catalysed by hypoxanthine phosphoribosyltransferase: C3F35_07845.
  Adenine <=> Deoxyadenosine. Deoxyadenosine + Orthophosphate <=> Adenine + 2-Deoxy-D-ribose 1-phosphate (R02557, EC 2.4.2.1). Catalysed by purine-nucleoside phosphorylase: deoD.
  dAMP <=> dADP. ATP + dAMP <=> ADP + dADP (R01547, EC 2.7.4.3). Catalysed by adenylate kinase: C3F35_06345.
  dAMP <=> Deoxyadenosine. dAMP + H2O <=> Deoxyadenosine + Orthophosphate (R02088, EC 3.1.3.5, 3.1.3.89). Catalysed by 5'-nucleotidase: C3F35_05280; 5'/3'-nucleotidase: C3F35_16565; 5'-deoxynucleotidase: C3F35_18950; 5'-nucleotidase / UDP-sugar diphosphatase: ushA.
  Deoxyadenosine => Deoxyinosine. Deoxyadenosine + H2O <=> Deoxyinosine + Ammonia (R02556, EC 3.5.4.4). Catalysed by adenosine deaminase: C3F35_01460.
  Deoxyinosine <=> Hypoxanthine. Deoxyinosine + Orthophosphate <=> Hypoxanthine + 2-Deoxy-D-ribose 1-phosphate (R02748, EC 2.4.2.1). Catalysed by purine-nucleoside phosphorylase: deoD.
  AMP <=> Adenine. AMP + Diphosphate <=> Adenine + 5-Phospho-alpha-D-ribose 1-diphosphate (R00190, EC 2.4.2.7). Catalysed by adenine phosphoribosyltransferase: C3F35_06370.
  Inosine <=> IMP. ATP + Inosine <=> ADP + IMP (R01131, EC 2.7.1.73). Catalysed by inosine kinase: C3F35_06335.
  Adenosine <=> Adenine. Adenosine + Orthophosphate <=> Adenine + alpha-D-Ribose 1-phosphate (R01561, EC 2.4.2.1). Catalysed by purine-nucleoside phosphorylase: deoD; purine-nucleoside/S-methyl-5'-thioadenosine phosphorylase / adenosine deaminase: C3F35_17505; purine/pyrimidine-nucleoside phosphorylase: C3F35_06790.
  Xanthine => Xanthosine 5'-phosphate. Xanthosine 5'-phosphate + Diphosphate <=> Xanthine + 5-Phospho-alpha-D-ribose 1-diphosphate (R02142, EC 2.4.2.22, 2.4.2.8). Catalysed by hypoxanthine phosphoribosyltransferase: C3F35_07845; xanthine phosphoribosyltransferase: C3F35_07350.
  Xanthosine 5'-phosphate => Xanthosine. Xanthosine 5'-phosphate + H2O <=> Xanthosine + Orthophosphate (R02719, EC 3.1.3.5). Catalysed by 5'-nucleotidase: C3F35_05280; 5'/3'-nucleotidase: C3F35_16565; 5'-nucleotidase / UDP-sugar diphosphatase: ushA.
  Xanthosine <=> Xanthine. Xanthosine + Orthophosphate <=> Xanthine + alpha-D-Ribose 1-phosphate (R02297, EC 2.4.2.1). Catalysed by purine-nucleoside phosphorylase: deoD; purine/pyrimidine-nucleoside phosphorylase: C3F35_06790.
  Urea => HCO3- + Ammonia. Urea + 2 H2O <=> HCO3- + 2 Ammonia (R13420, EC 3.5.1.5). Catalysed by urease subunit alpha: ureC (C3F35_15220); urease subunit beta: C3F35_15225; urease subunit gamma: C3F35_15230.
  Carbamoyl phosphate => HCO3- + Ammonia. ATP + Ammonia + HCO3- <=> ADP + Carbamoyl phosphate + H2O (R00150, EC 2.7.2.2). Catalysed by carbamate kinase: C3F35_17000.
  P1,P4-Bis(5'-adenosyl)tetraphosphate => ADP. P1,P4-Bis(5'-adenosyl)tetraphosphate + H2O <=> 2 ADP (R00125, EC 3.6.1.41). Catalysed by bis(5'-nucleosyl)-tetraphosphatase (symmetrical): apaH (C3F35_08230).
  ATP => AMP. ATP + H2O <=> AMP + Diphosphate (R00087, EC 3.6.1.9). Catalysed by nucleoside triphosphate diphosphatase: C3F35_16430.
  ATP => 3',5'-Cyclic AMP. ATP <=> 3',5'-Cyclic AMP + Diphosphate (R00089, EC 4.6.1.1). Catalysed by adenylate cyclase, class 1: C3F35_12735.
  3',5'-Cyclic AMP => AMP. 3',5'-Cyclic AMP + H2O <=> AMP (R00191, EC 3.1.4.53). Catalysed by 3',5'-cyclic-AMP phosphodiesterase: C3F35_00425, C3F35_15350.
  ATP => dATP. ATP + Formate <=> dATP + CO2 + H2O (R11634, EC 1.1.98.6). Catalysed by ribonucleoside-triphosphate reductase (formate): C3F35_09315.
  GMP => IMP. IMP + Ammonia + NADP+ <=> GMP + NADPH + H+ (R01134, EC 1.7.1.7). Catalysed by GMP reductase: C3F35_07965.
  GMP <=> Guanosine. ATP + Guanosine <=> ADP + GMP (R01228, EC 2.7.1.73). Catalysed by inosine kinase: C3F35_06335.
  Guanine => GMP. GMP + Diphosphate <=> Guanine + 5-Phospho-alpha-D-ribose 1-diphosphate (R01229, EC 2.4.2.22, 2.4.2.8). Catalysed by hypoxanthine phosphoribosyltransferase: C3F35_07845; xanthine phosphoribosyltransferase: C3F35_07350.
  dGTP => dGMP. dGTP + H2O <=> dGMP + Diphosphate (R01855, EC 3.6.1.-). Catalysed by XTP/dITP diphosphohydrolase: C3F35_15720.
  dGMP <=> Deoxyguanosine. dGMP + H2O <=> Deoxyguanosine + Orthophosphate (R01968, EC 3.1.3.5, 3.1.3.89). Catalysed by 5'-nucleotidase: C3F35_05280; 5'/3'-nucleotidase: C3F35_16565; 5'-deoxynucleotidase: C3F35_18950; 5'-nucleotidase / UDP-sugar diphosphatase: ushA.
  dGMP <=> dGDP. ATP + dGMP <=> ADP + dGDP (R02090, EC 2.7.4.8). Catalysed by guanylate kinase: C3F35_11230.
  N6-Succino-2-amino-2'-deoxyadenylate => dZMP. N6-Succino-2-amino-2'-deoxyadenylate <=> dZMP + Fumarate (R12851, EC 4.3.2.2). Catalysed by adenylosuccinate lyase: C3F35_02555.
  dZMP => dZDP. dZMP + ATP <=> dZDP + ADP (R12852, EC 2.7.4.8). Catalysed by guanylate kinase: C3F35_11230.
  dZDP => dZTP. dZDP + ATP <=> dZTP + ADP (R12853, EC 2.7.4.6). Catalysed by nucleoside-diphosphate kinase: C3F35_17875.
  Deoxyguanosine <=> Guanine. Deoxyguanosine + Orthophosphate <=> Guanine + 2-Deoxy-D-ribose 1-phosphate (R01969, EC 2.4.2.1). Catalysed by purine-nucleoside phosphorylase: deoD.
  dGTP => Deoxyguanosine. dGTP + H2O <=> Deoxyguanosine + Triphosphate (R01856, EC 3.1.5.1). Catalysed by dGTPase: C3F35_07710.
  GTP => GMP. GTP + H2O <=> GMP + Diphosphate (R00426, EC 3.6.1.9). Catalysed by nucleoside triphosphate diphosphatase: C3F35_16430.
  GTP => Guanosine 3'-diphosphate 5'-triphosphate. ATP + GTP <=> AMP + Guanosine 3'-diphosphate 5'-triphosphate (R00429, EC 2.7.6.5). Catalysed by GTP pyrophosphokinase: C3F35_16425; GTP diphosphokinase / guanosine-3',5'-bis(diphosphate) 3'-diphosphatase: C3F35_11240.
  Guanosine 3'-diphosphate 5'-triphosphate <=> Guanosine 3',5'-bis(diphosphate). Guanosine 3'-diphosphate 5'-triphosphate + H2O <=> Guanosine 3',5'-bis(diphosphate) + Orthophosphate (R03409, EC 3.6.1.11, 3.6.1.40). Catalysed by exopolyphosphatase / guanosine-5'-triphosphate,3'-diphosphate pyrophosphatase: C3F35_12610, C3F35_18100.
  Guanosine 3',5'-bis(diphosphate) <=> GDP. Guanosine 3',5'-bis(diphosphate) + H2O <=> GDP + Diphosphate (R00336, EC 3.1.7.2). Catalysed by GTP diphosphokinase / guanosine-3',5'-bis(diphosphate) 3'-diphosphatase: C3F35_11240.
  GTP => 3',5'-Cyclic GMP. GTP <=> 3',5'-Cyclic GMP + Diphosphate (R00434, EC 4.6.1.1). Catalysed by adenylate cyclase, class 1: C3F35_12735.
  GTP => dGTP. GTP + Formate <=> dGTP + CO2 + H2O (R11633, EC 1.1.98.6). Catalysed by ribonucleoside-triphosphate reductase (formate): C3F35_09315.
  ITP => IDP. ITP + H2O <=> IDP + Orthophosphate (R00719, EC 3.6.1.73). Catalysed by inosine/xanthosine triphosphatase: yjjX (C3F35_08455).
  IDP <=> ITP. ATP + IDP <=> ADP + ITP (R00722, EC 2.7.4.6). Catalysed by nucleoside-diphosphate kinase: C3F35_17875.
  ITP => IMP. ITP + H2O <=> IMP + Diphosphate (R00720, EC 3.6.1.66). Catalysed by XTP/dITP diphosphohydrolase: C3F35_15720; nucleoside triphosphate diphosphatase: C3F35_16430.
  ADP-ribose => D-Ribose 5-phosphate. ADP-ribose + H2O <=> AMP + D-Ribose 5-phosphate (R01054, EC 3.6.1.13, 3.6.1.-). Catalysed by ADP-ribose diphosphatase: C3F35_15340; ADP compounds hydrolase: C3F35_13585.
  alpha-D-Ribose 1-phosphate <=> D-Ribose 5-phosphate (R01057, EC 5.4.2.2, 5.4.2.7). Catalysed by phosphoglucomutase: C3F35_05210; phosphopentomutase: deoB (C3F35_08510).
  XTP => Xanthosine 5'-phosphate. XTP + H2O <=> Xanthosine 5'-phosphate + Diphosphate (R02720, EC 3.6.1.66). Catalysed by XTP/dITP diphosphohydrolase: C3F35_15720.
  dIDP <=> dITP. ATP + dIDP <=> ADP + dITP (R03530, EC 2.7.4.6). Catalysed by nucleoside-diphosphate kinase: C3F35_17875.
  dITP => 2'-Deoxyinosine 5'-phosphate. dITP + H2O <=> 2'-Deoxyinosine 5'-phosphate + Diphosphate (R03531, EC 3.6.1.66). Catalysed by XTP/dITP diphosphohydrolase: C3F35_15720.
  2',3'-Cyclic AMP => 3'-AMP. 2',3'-Cyclic AMP + H2O <=> 3'-AMP (R03537, EC 3.1.4.16). Catalysed by 2',3'-cyclic-nucleotide 2'-phosphodiesterase / 3'-nucleotidase: cpdB (C3F35_09505).
  3'-AMP => Adenosine. 3'-AMP + H2O <=> Adenosine + Orthophosphate (R01562, EC 3.1.3.6). Catalysed by 2',3'-cyclic-nucleotide 2'-phosphodiesterase / 3'-nucleotidase: cpdB; 5'/3'-nucleotidase: C3F35_16565.
  2',3'-Cyclic GMP => Guanosine 3'-phosphate. 2',3'-Cyclic GMP + H2O <=> Guanosine 3'-phosphate (R05135, EC 3.1.4.16). Catalysed by 2',3'-cyclic-nucleotide 2'-phosphodiesterase / 3'-nucleotidase: cpdB.
  Guanosine 3'-phosphate => Guanosine. Guanosine 3'-phosphate + H2O <=> Guanosine + Orthophosphate (R02148, EC 3.1.3.6). Catalysed by 2',3'-cyclic-nucleotide 2'-phosphodiesterase / 3'-nucleotidase: cpdB; 5'/3'-nucleotidase: C3F35_16565.
  Sulfate => Adenylyl sulfate. ATP + Sulfate <=> Diphosphate + Adenylyl sulfate (R00529, EC 2.7.7.4). Catalysed by sulfate adenylyltransferase subunit 1: C3F35_16530; sulfate adenylyltransferase subunit 2: C3F35_16525.
  Adenylyl sulfate => 3'-Phosphoadenylyl sulfate. ATP + Adenylyl sulfate <=> ADP + 3'-Phosphoadenylyl sulfate (R00509, EC 2.7.1.25). Catalysed by adenylylsulfate kinase: cysC (C3F35_16535).

Modules complete in this genome
  De novo purine biosynthesis, PRPP + glutamine => IMP (M00048)
  Adenine ribonucleotide biosynthesis, IMP => ADP,ATP (M00049)
  Guanine ribonucleotide biosynthesis, IMP => GDP,GTP (M00050)
  Deoxyribonucleotide biosynthesis, ADP/GDP/CDP/UDP => dATP/dGTP/dCTP/dUTP (M00053)
  PRPP biosynthesis, ribose-5P => PRPP (M00005)
  Adenine ribonucleotide degradation, AMP => Urate (M00958)
